One carbon pool by folate in Delftia acidovorans (strain DSM 14801 / SPH-1)
Subsystem of Path2Models BMID000000141822, a genome-scale metabolic model of Delftia acidovorans (strain DSM 14801 / SPH-1). It holds 25 reactions and 28 genes.
The model assigns no subsystems; reactions are grouped by the KEGG pathway of their KEGG reaction, so a group may be only a fragment of its pathway. Arrows are two-way because the pipeline did not curate directions.

reaction | equation | compartment | EC | gene rule | PMID
MNXR5095_i: 5,10-Methylenetetrahydrofolate:dUMP C-methyltransferase | (6R)-5,10-methylenetetrahydrofolate + dUMP <=> dTMP + dihydrofolate(2-) | intracellular | 2.1.1.45 | DACI_RS25125 or MetaCyc_GHK3_5045_MONOMER | -
MNXR14705_i: 5,6,7,8-tetrahydrofolate:NAD+ oxidoreductase | H(+) + NADH(2-) + dihydrofolate(2-) <=> (6S)-5,6,7,8-tetrahydrofolate + NAD(+) | intracellular | 1.5.1.3 | DACI_RS25130 | -
MNXR14999_i: dihydrofolate:NAD+ oxidoreductase | H(+) + NADH(2-) + folate <=> dihydrofolate(2-) + NAD(+) | intracellular | 1.5.1.3 | DACI_RS25130 | -
MNXR1561_i: 5,6,7,8-tetrahydrofolate:NADP+ oxidoreductase | H(+) + dihydrofolate(2-) + NADPH <=> NADP(+) + (6S)-5,6,7,8-tetrahydrofolate | intracellular | 1.5.1.3 | DACI_RS25130 or MetaCyc_GHK3_5046_MONOMER | -
MNXR2269_i: dihydrofolate:NADP+ oxidoreductase | H(+) + NADPH + folate <=> dihydrofolate(2-) + NADP(+) | intracellular | 1.5.1.3 | DACI_RS25130 | -
MNXR3645_i: 5-methyltetrahydrofolate:NADP+ oxidoreductase | H(+) + (6R)-5,10-methylenetetrahydrofolate + NADPH <=> 5-methyltetrahydrofolate(2-) + NADP(+) | intracellular | 1.5.1.20, 1.7.99.5 | DACI_RS13395 or metF | -
MNXR3495_i: 5-Methyltetrahydrofolate:L-homocysteine S-methyltransferase | L-methionine zwitterion + (6S)-5,6,7,8-tetrahydrofolate <=> homocysteine zwitterion + 5-methyltetrahydrofolate(2-) | intracellular | 2.1.1.13, 2.1.1.14 | DACI_RS00840 or metH or DACI_RS12760 or MetaCyc_GHK3_232_MONOMER | -
MNXR3644_i: 5-methyltetrahydrofolate:NAD+ oxidoreductase | H(+) + NADH(2-) + (6R)-5,10-methylenetetrahydrofolate <=> 5-methyltetrahydrofolate(2-) + NAD(+) | intracellular | 1.5.1.20 | DACI_RS13395 or metF or MetaCyc_GHK3_2709_MONOMER or MetaCyc_GHK3_6001_MONOMER | -
MNXR8683_i: 5-methyltetrahydrofolate:ferredoxin oxidoreductase | 2 H(+) + 2 reduced ferredoxin + (6R)-5,10-methylenetetrahydrofolate <=> 2 oxidized ferredoxin + 5-methyltetrahydrofolate(2-) | intracellular | 1.5.7.1 | DACI_RS13395 or metF or MetaCyc_GHK3_2709_MONOMER | -
MNXR15078_i: Trimethylsulfonium:tetrahydrofolate N-methyltransferase | H(+) + 5-methyltetrahydrofolate(2-) + dimethyl sulfide <=> trimethylsulfonium + (6S)-5,6,7,8-tetrahydrofolate | intracellular | 2.1.1.19 | - | -
MNXR2551_i: 10-Formyltetrahydrofolate:5'-phosphoribosylglycinamide formyltransferase | H(+) + N(2)-formyl-N(1)-(5-phospho-D-ribosyl)glycinamide(2-) + (6S)-5,6,7,8-tetrahydrofolate <=> 10-formyltetrahydrofolate(2-) + N(1)-(5-phospho-D-ribosyl)glycinamide(1-) | intracellular | 2.1.2.2 | purT or purN or purH or MetaCyc_GHK3_5451_MONOMER | -
MNXR588_i: 10-Formyltetrahydrofolate:5'-phosphoribosyl-5-amino-4-imidazolecarboxamide formyltransferase | 10-formyltetrahydrofolate(2-) + 5-amino-1-(5-phospho-D-ribosyl)imidazole-4-carboxamide(2-) <=> 5-formamido-1-(5-phospho-D-ribosyl)imidazole-4-carboxamide(2-) + (6S)-5,6,7,8-tetrahydrofolate | intracellular | 2.1.2.3 | purH or purT or purN or MetaCyc_GHK3_1585_MONOMER | -
MNXR2619_i: 5,10-Methylenetetrahydrofolate:glycine hydroxymethyltransferase | (6R)-5,10-methylenetetrahydrofolate + H2O + glycine <=> L-serine + (6S)-5,6,7,8-tetrahydrofolate | intracellular | 2.1.2.1 | glyA or glyA or glyA or gcvT or MetaCyc_GHK3_5818_MONOMER or MetaCyc_GHK3_3754_MONOMER or MetaCyc_GHK3_3759_MONOMER or MetaCyc_GHK3_5030_MONOMER | -
MNXR55550_i: S-aminomethyldihydrolipoylprotein:(6S)-tetrahydrofolate aminomethyltransferase (ammonia-forming) | NH4(+) + dihydrolipoylprotein + (6R)-5,10-methylenetetrahydrofolate <=> (6S)-5,6,7,8-tetrahydrofolate + S(8)-aminomethyldihydrolipoylprotein | intracellular | 2.1.2.10 | gcvT or glyA or glyA or glyA | -
MNXR2317_i: 10-Formyltetrahydrofolate amidohydrolase | H2O + 10-formyltetrahydrofolate(2-) <=> H(+) + formate + (6S)-5,6,7,8-tetrahydrofolate | intracellular | 3.5.1.10 | purU or MetaCyc_GHK3_1100_MONOMER | -
MNXR2319_i: Formate:tetrahydrofolate ligase (ADP-forming) | ATP + formate + (6S)-5,6,7,8-tetrahydrofolate <=> 10-formyltetrahydrofolate(2-) + ADP + phosphate | intracellular | 3.5.4.9, 6.3.4.3 | purH or purT or purN or MetaCyc_GHK3_4030_MONOMER | -
MNXR3641_i: 5,10-Methenyltetrahydrofolate 5-hydrolase (decyclizing) | H2O + (6R)-5,10-methenyltetrahydrofolate <=> H(+) + 10-formyltetrahydrofolate(2-) | intracellular | 3.5.4.9, 6.3.4.3 | folD or MetaCyc_GHK3_4030_MONOMER | -
MNXR55425_i: 10-Formyltetrahydrofolate:L-methionyl-tRNA N-formyltransferase | (6S)-5,6,7,8-tetrahydrofolate + N-formylmethionyl-tRNA(fMet) <=> 10-formyltetrahydrofolate(2-) + Met-tRNA(Met) | intracellular | 2.1.2.9 | fmt | -
MNXR15637_i: R04326 | H2O + N(1)-(5-phospho-D-ribosyl)glycinamide(1-) + (6R)-5,10-methenyltetrahydrofolate <=> 2 H(+) + N(2)-formyl-N(1)-(5-phospho-D-ribosyl)glycinamide(2-) + (6S)-5,6,7,8-tetrahydrofolate | intracellular | 2.1.2.2 | purT or purN | -
MNXR14706_i: 5,6,7,8-tetrahydrofolate:NAD+ oxidoreductase | 2 H(+) + 2 NADH(2-) + folate <=> (6S)-5,6,7,8-tetrahydrofolate + 2 NAD(+) | intracellular | 1.5.1.3 | DACI_RS25130 | -
MNXR3643_i: 5,10-methylenetetrahydrofolate:NAD+ oxidoreductase | (6R)-5,10-methylenetetrahydrofolate + NAD(+) <=> NADH(2-) + (6R)-5,10-methenyltetrahydrofolate | intracellular | 1.5.1.15, 1.5.1.5 | folD or MetaCyc_GHK3_4030_MONOMER | -
MNXR3642_i: 5,10-methylenetetrahydrofolate:NADP+ oxidoreductase | (6R)-5,10-methylenetetrahydrofolate + NADP(+) <=> (6R)-5,10-methenyltetrahydrofolate + NADPH | intracellular | 1.5.1.5 | folD or MetaCyc_GHK3_4030_MONOMER | -
MNXR55428_i: S-Aminomethyldihydrolipoylprotein:(6S)-tetrahydrofolate aminomethyltransferase (ammonia-forming) | H2O + (6R)-5,10-methenyltetrahydrofolate <=> H(+) + 5-Formyltetrahydrofolate | intracellular | 2.1.2.10 | gcvT | -
MNXR14707_i: 5,6,7,8-tetrahydrofolate:NADP+ oxidoreductase | 2 H(+) + 2 NADPH + folate <=> 2 NADP(+) + (6S)-5,6,7,8-tetrahydrofolate | intracellular | 1.5.1.3 | DACI_RS25130 | -
MNXR14750_i: 5,10-Methylenetetrahydrofolate:D-alanine 2-hydroxymethyltransferase | D-alanine zwitterion + (6R)-5,10-methylenetetrahydrofolate + H2O <=> 2-methylserine zwitterion + (6S)-5,6,7,8-tetrahydrofolate | intracellular | 2.1.2.7 | glyA or glyA or gcvT or glyA | -